Transport, extracellular in Eubacterium eligens ATCC 27750
Subsystem of EMBL GEMs Eubacterium eligens ATCC 27750, a genome-scale metabolic model of Eubacterium eligens ATCC 27750. It holds 31 reactions and 16 genes.
The model file names no subsystems; reactions are grouped by the subsystem or pathway that their identifiers have in BiGG, VMH, KEGG or MetaCyc, so a group may be only a fragment of its pathway.

1. Acetaldehyde reversible transport
   Acetaldehyde [extracellular space] <-> Acetaldehyde [cytosol]
   Genes: none (spontaneous)

2. L alanine reversible transport via proton symport
   L-Alanine [extracellular space] + H+ [extracellular space] <-> L-Alanine [cytosol] + H+ [cytosol]
   Genes: EUBELI_RS11955 [WP_012740625_1]

3. Alanine-Sodium symporter
   L-Alanine [extracellular space] + Sodium [extracellular space] -> L-Alanine [cytosol] + Sodium [cytosol]
   Genes: EUBELI_RS07150 [WP_012739703_1] or EUBELI_RS11955 [WP_012740625_1]

4. D arabinose reversible transport
   D Arabinose [extracellular space] <-> D Arabinose [cytosol]

5. L arganine reversible transport via proton symport
   L-Arginine [extracellular space] + H+ [extracellular space] -> L-Arginine [cytosol] + H+ [cytosol]
   Genes: EUBELI_RS02825 [WP_012738833_1]

6. Benzoate transport (diffusion)
   Benzoate [extracellular space] <-> Benzoate [cytosol]
   Genes: none (spontaneous)

7. Lysine/Cadaverine antiporter
   1,5-Diaminopentane [cytosol] + H+ [extracellular space] + L-Lysine [extracellular space] -> H+ [cytosol] + L-Lysine [cytosol] + 1,5-Diaminopentane [extracellular space]

8. Choline transport via proton symport
   Choline [extracellular space] + H+ [extracellular space] <-> Choline [cytosol] + H+ [cytosol]
   Genes: EUBELI_RS12590 [WP_012740754_1]

9. CO2 transporter via diffusion
   CO2 [extracellular space] <-> CO2 [cytosol]
   Genes: none (spontaneous)

10. Ethanolamine transport via diffusion  extracellular
   Ethanolamine [extracellular space] <-> Ethanolamine [cytosol]

11. Glycolate transport via proton symport, reversible
   Glycolate [extracellular space] + H+ [extracellular space] <-> Glycolate [cytosol] + H+ [cytosol]

12. Glycine reversible transport via proton symport
   Glycine [extracellular space] + H+ [extracellular space] <-> Glycine [cytosol] + H+ [cytosol]
   Genes: EUBELI_RS11955 [WP_012740625_1]

13. Guanine reversible transport via proton symport
   Guanine [extracellular space] + H+ [extracellular space] -> Guanine [cytosol] + H+ [cytosol]
   Genes: WP_012739516.1

14. H2O transport via diffusion
   H2O [extracellular space] <-> H2O [cytosol]
   Genes: none (spontaneous)

15. H2St
   Hydrogen sulfide [extracellular space] <-> Hydrogen sulfide [cytosol]
   Genes: none (spontaneous)

16. Hypoxanthine reversible transport via proton symport
   H+ [extracellular space] + Hypoxanthine [extracellular space] -> H+ [cytosol] + Hypoxanthine [cytosol]
   Genes: WP_012739516.1

17. Potassium reversible transport  via proton symport
   H+ [extracellular space] + Potassium [extracellular space] -> H+ [cytosol] + Potassium [cytosol]
   Genes: EUBELI_RS07585 [WP_012739805_1] or EUBELI_RS11140 [WP_012740446_1]

18. Lactose transport via proton symport
   H+ [extracellular space] + Lactose [extracellular space] <-> H+ [cytosol] + Lactose [cytosol]

19. Melibiose transport in via symport
   H+ [extracellular space] + Melibiose [extracellular space] -> H+ [cytosol] + Melibiose [cytosol]
   Genes: EUBELI_RS13080 [WP_012740862_1]

20. Sodium proton antiporter  HNA is 11
   Sodium [cytosol] + H+ [extracellular space] -> H+ [cytosol] + Sodium [extracellular space]
   Genes: EUBELI_RS06980 [WP_012739669_1] or EUBELI_RS12775 [WP_012740794_1] or EUBELI_RS09095 [WP_041688290_1]

21. Ammonia reversible transport
   Ammonium [extracellular space] <-> Ammonium [cytosol]
   Genes: EUBELI_RS03550 [WP_012738984_1] (can also be spontaneous)

22. O2 transport  diffusion
   O2 [extracellular space] <-> O2 [cytosol]
   Genes: none (spontaneous)

23. Pantothenate reversible transport via proton symport
   H+ [extracellular space] + (R)-Pantothenate [extracellular space] <-> H+ [cytosol] + (R)-Pantothenate [cytosol]

24. L proline reversible transport via proton symport
   H+ [extracellular space] + L-Proline [extracellular space] <-> H+ [cytosol] + L-Proline [cytosol]
   Genes: WP_012738449.1 or EUBELI_RS05545 [WP_012739380_1]

25. Na+/Proline-L symporter
   Sodium [extracellular space] + L-Proline [extracellular space] -> Sodium [cytosol] + L-Proline [cytosol]
   Genes: EUBELI_RS05545 [WP_012739380_1]

26. L-serine via sodium symport
   Sodium [extracellular space] + L-Serine [extracellular space] -> Sodium [cytosol] + L-Serine [cytosol]
   Genes: sstT [WP_012738618_1]

27. Spermidine transport out via proton antiport
   Spermidine [cytosol] + H+ [extracellular space] -> H+ [cytosol] + Spermidine [extracellular space]

28. Succinate transport via proton symport
   H+ [extracellular space] + Succinate [extracellular space] <-> H+ [cytosol] + Succinate [cytosol]

29. L-threonine  via sodium symport
   Sodium [extracellular space] + L-Threonine [extracellular space] -> Sodium [cytosol] + L-Threonine [cytosol]
   Genes: sstT [WP_012738618_1]

30. Uracil transport via facilated diffusion
   Uracil [extracellular space] <-> Uracil [cytosol]
   Genes: EUBELI_RS06095 [WP_012739489_1]

31. Urea transport via facilitate diffusion
   Urea [extracellular space] <-> Urea [cytosol]

Genes: EUBELI_RS11955, EUBELI_RS07150, EUBELI_RS02825, EUBELI_RS12590, WP_012739516.1, EUBELI_RS07585, EUBELI_RS11140, EUBELI_RS13080, EUBELI_RS06980, EUBELI_RS12775, EUBELI_RS09095, EUBELI_RS03550, WP_012738449.1, EUBELI_RS05545, sstT, EUBELI_RS06095